Glutamate metabolism in Staphylococcus aureus subsp aureus MRSA252
Subsystem of AGORA2 Staphylococcus aureus subsp aureus MRSA252, a genome-scale metabolic model of Staphylococcus aureus subsp aureus MRSA252, version 2.01. It holds 7 reactions and 8 genes.

- 1-Pyrroline-5-carboxylate + 2 H2O + NAD+ → L-glutamate + H+ + NADH in the cytosol. 1-pyrroline-5-carboxylate dehydrogenase (EC 1.5.1.12), encoded by SAR_RS13830.
- ATP + L-glutamate + Ammonium → ADP + L-glutamine + H+ + phosphate in the cytosol. Glutamine Synthetase (EC 6.3.1.2), encoded by 282458.4.1288_18.peg.
- 2 L-glutamate + NADP+ ⇌ 2-Oxoglutarate + L-glutamine + H+ + NADPH in the cytosol. L-Glutamate:NADP+ oxidoreductase (transaminating) (EC 1.4.1.13), encoded by SAR_RS02340 and SAR_RS02345.
- 2-Oxoglutarate + D-alanine ⇌ D-Glutamate + Pyruvate in the cytosol. D-alanine transaminase (EC 2.6.1.21), encoded by SAR_RS09415.
- D-Glutamate ⇌ L-glutamate in the cytosol. glutamate racemase (EC 5.1.1.3), encoded by 282458.4.1127.peg.
- 2-Oxoglutarate + L-glutamine + H+ + NADH → 2 L-glutamate + NAD+ in the cytosol. glutamate synthase (NADH2) (EC 1.4.1.13), encoded by 282458.4.477_1.peg or 282458.4.478_2.peg.
- L-Glutamate 5-semialdehyde + H2O + NAD+ → L-glutamate + 2 H+ + NADH in the cytosol. 1-pyrroline-5-carboxylate dehydrogenase (EC 1.5.1.12), encoded by SAR_RS13830.

Genes: SAR_RS09415, 282458.4.1288_18.peg, SAR_RS02340, SAR_RS02345, 282458.4.1127.peg, 282458.4.477_1.peg, 282458.4.478_2.peg, SAR_RS13830